Tyrosine metabolism in Escherichia coli DEC8E
Subsystem of AGORA2 Escherichia coli DEC8E, a genome-scale metabolic model of Escherichia coli DEC8E, version 2.01. It holds 18 reactions and 31 genes.

reaction | equation | compartment | EC | gene rule | PMID
3, 4-Dihydroxyphenylethyleneglycol:NAD+ Oxidoreductase | 3,4-Dihydroxymandelaldehyde + H+ + NADH <-> 3,4-Dihydroxyphenylethyleneglycol + NAD+ | cytosol | 1.1.1.1 | WP_001345756.1 or BE87_RS16525 or BE87_RS15245 or WP_000737339.1 or BE87_RS00615 or WP_001345322.1 or BE87_RS03665 or BE87_RS21505 | -
3-Hydroxyphenylacetate,NADH:oxygen oxidoreductase (3-hydroxylating) | 3-Hydroxyphenylacetate + H+ + NADH + O2 -> (3,4-dihydroxyphenyl)acetate + H2O + NAD+ | cytosol | 1.14.13.3 | BE87_RS00320 | -
3,4-dihydroxyphenylacetate 2,3-dioxygenase | (3,4-dihydroxyphenyl)acetate + O2 -> 5-Carboxymethyl-2-hydroxymuconate semialdehyde + H+ | cytosol | 1.13.11.15 | (WP_000516983.1 or BE87_RS00290) or (WP_000516983.1 or BE87_RS00290) | -
4 carboxy 2 hydroxymuconate 6 semialdehyde dehydrogenase | 5-Carboxymethyl-2-hydroxymuconate semialdehyde + H2O + NAD+ -> 5-Carboxymethyl-2-hydroxymuconate + 2 H+ + NADH | cytosol | 1.1.1.312 | WP_000757512.1 or BE87_RS00285 | -
5 carboxymethyl 2 hydroxymuconate delta isomerase | 5-Carboxymethyl-2-hydroxymuconate <-> 5-Carboxy-2-oxohept-3-enedioate | cytosol | 5.3.3.10 | BE87_RS00295 | -
5 carboxy 2 oxohept 3 enedioate decarboxylation | 5-Carboxy-2-oxohept-3-enedioate + H+ -> 2-Hydroxyhepta-2-4-dienedioate + CO2 | cytosol | 4.1.1.68 | BE87_RS00280 | -
2-hydroxyhepta-2,4-diene-1,7-dioate isomerase | 2-Hydroxyhepta-2-4-dienedioate <-> 2-Oxohept-3-ene-1,7-dioate | cytosol | 4.1.1.68 | WP_000679071.1 or BE87_RS00280 | -
2-oxo-hept-3-ene-1,7-dioate hydratase | 2-Oxohept-3-ene-1,7-dioate + H2O -> 2,4-Dihydroxyhept-2-enedioate | cytosol | 4.2.1.- | WP_000459750.1 or BE87_RS00300 | -
2,4-dihydroxyhept-2-ene-1,7-dioic acid aldolase | 2,4-Dihydroxyhept-2-enedioate -> Pyruvate + Succinic semialdehyde | cytosol | 4.1.2.52 | BE87_RS00305 | -
Arogenate dehydrogenase (NAD+) | L-Arogenate + NAD+ <-> CO2 + NADH + L-tyrosine | cytosol | 1.3.1.43 | 868174.3.92_10_23.peg | -
2-iminoacetate synthase | S-Adenosyl-L-methionine + NADPH + L-tyrosine <-> 5-Deoxyadenosine + H+ + Iminoglycine + L-methionine + NADP+ + p-Cresol | cytosol | - | 868174.3.30.peg or 868174.3.31.peg | -
Tyrosine Transaminase | 2-Oxoglutarate + L-tyrosine <-> 3-(4-hydroxyphenyl)pyruvate + L-glutamate | cytosol | 2.6.1.1, 2.6.1.5, 2.6.1.57, 2.6.1.9 | 868174.3.1239_21.peg or 868174.3.2004_21.peg or 868174.3.2902_20.peg or 868174.3.5113_16.peg or 868174.3.5417_21.peg | -
4-Hydroxyphenylpyruvate:oxygen oxidoreductase (decarboxylating) | 2 3-(4-hydroxyphenyl)pyruvate + O2 -> 2 4-hydroxyphenylacetate + 2 CO2 | cytosol | - | WP_000815379.1 | -
4-hydroxyphenylacetate,nadh[c]:oxygen oxidoreductase (3-hydroxylating) | 4-hydroxyphenylacetate + H+ + NADH + O2 -> (3,4-dihydroxyphenyl)acetate + H2O + NAD+ | cytosol | 1.14.13.3 | BE87_RS00320 | -
3-Maleylpyruvate cis-trans-isomerase | Maleylpyruvate <-> 3-Fumarylpyruvate | cytosol | - | WP_000861334.1 | -
prephenate dehydrogenase | NAD+ + Prephenate -> 3-(4-hydroxyphenyl)pyruvate + CO2 + NADH | cytosol | 1.3.1.12 | 868174.3.92_10_23.peg | -
PrephenateNADP+ oxidoreductase(decarboxylating) | NADP+ + Prephenate -> 3-(4-hydroxyphenyl)pyruvate + CO2 + NADPH | cytosol | 1.3.1.13 | BE87_RS23845 | -
Tyramine:Oxygen Oxidoreductase (Deaminating) (Flavin-Containing) (Cytosol) | H2O + O2 + Tyramine -> (4-hydroxyphenyl)acetaldehyde + Hydrogen peroxide + Ammonium | cytosol | 1.4.3.21, 1.4.3.4, 1.4.9.2, 1.4.99.4 | BE87_RS15645 | -